Cardiolipin Biosynthesis CL(i-15:0/a-17:0/18:0/20:0) (SMP0422220)

Organism: Mus musculus
Category: Metabolite Pathway / Metabolic

Summary:
Cardiolipin (CL) is an important component of the inner mitochondrial membrane where it constitutes about 20% of the total lipid composition. It is essential for the optimal function of numerous enzymes that are involved in mitochondrial energy metabolism (Wikipedia). Cardiolipin biosynthesis occurs mainly in the mitochondria, but there also exists an alternative synthesis route for CDP-diacylglycerol that takes place in the endoplasmic reticulum. This second route may supplement this pathway. All membrane-localized enzymes are coloured dark green in the image. First, dihydroxyacetone phosphate (or glycerone phosphate) from glycolysis is used by the cytosolic enzyme glycerol-3-phosphate dehydrogenase [NAD(+)] to synthesize sn-glycerol 3-phosphate. Second, the mitochondrial outer membrane enzyme glycerol-3-phosphate acyltransferase esterifies an acyl-group to the sn-1 position of sn-glycerol 3-phosphate to form 1-acyl-sn-glycerol 3-phosphate (lysophosphatidic acid or LPA). Third, the enzyme 1-acyl-sn-glycerol-3-phosphate acyltransferase converts LPA into phosphatidic acid (PA or 1,2-diacyl-sn-glycerol 3-phosphate) by esterifying an acyl-group to the sn-2 position of the glycerol backbone. PA is then transferred to the inner mitochondrial membrane to continue cardiolipin synthesis. Fourth, magnesium-dependent phosphatidate cytidylyltransferase catalyzes the conversion of PA into CDP-diacylglycerol. Fifth, CDP-diacylglycerol--glycerol-3-phosphate 3-phosphatidyltransferase synthesizes phosphatidylglycerophosphate (PGP). Sixth, phosphatidylglycerophosphatase and protein-tyrosine phosphatase dephosphorylates PGP to form phosphatidylglycerol (PG). Last, cardiolipin synthase catalyzes the synthesis of cardiolipin by transferring a phosphatidyl group from a second CDP-diacylglycerol to PG. It requires a divalent metal cation cofactor.

Reactions among these elements:
1. Dihydroxyacetone phosphate + NADH => Glycerol 3-phosphate + NAD; catalyst: Glycerol-3-phosphate dehydrogenase [NAD(+)], cytoplasmic (Gpd1)
2. Isopentadecanoyl-CoA + Glycerol 3-phosphate => Coenzyme A + LysoPA(i-15:0/0:0); catalyst: Glycerol-3-phosphate acyltransferase

Proteins:
Glycerol-3-phosphate dehydrogenase [NAD(+)], cytoplasmic (Gpd1, P13707); Glycerol-3-phosphate dehydrogenase [NAD(+)], cytoplasmic (Gpd1, Q5DTS5); 1-Acyl-sn-glycerol-3-phosphate acyltransferase epsilon (Agpat5, Q9D1E8); 1-acyl-sn-glycerol-3-phosphate acyltransferase epsilon (Agpat5, Q8CGN6); Phosphatidate cytidylyltransferase 2 (Cds2, Q99L43); Phosphatidate cytidylyltransferase 2 (Cds2, Q6NSU1); CDP-diacylglycerol--glycerol-3-phosphate 3-phosphatidyltransferase, mitochondrial (Pgs1, Q8BHF7); CDP-diacylglycerol--glycerol-3-phosphate 3-phosphatidyltransferase, mitochondrial (Pgs1, Q8R4R7); Phosphatidylglycerophosphatase and protein-tyrosine phosphatase 1 (Ptpmt1, Q66GT5); Phosphatidylglycerophosphatase and protein-tyrosine phosphatase 1 (Ptpmt1, Q9D622); Glycerol-3-phosphate acyltransferase; Cardiolipin synthase

Genes in the diagram:
Gpam, Crls1

Metabolites:
Anteisoheptadecanoyl-CoA; CDP-DG(18:0/20:0); CDP-DG(i-15:0/a-17:0); Coenzyme A; Cytidine monophosphate; Cytidine triphosphate; Dihydroxyacetone phosphate; Glycerol 3-phosphate; Hydrogen Ion; Isopentadecanoyl-CoA; LysoPA(i-15:0/0:0); NAD; NADH; PG(16:0/16:0); Phosphate; Pyrophosphate; Water

References:
PMID 3027100, PMID 3755721, PMID 3015943, PMID 1721057, PMID 16682971, PMID 16141072